Biosynthesis of unsaturated fatty acids in Escherichia coli O44:H18 (strain 042 / EAEC)
Subsystem of Path2Models BMID000000142454, a genome-scale metabolic model of Escherichia coli O44:H18 (strain 042 / EAEC). It holds 10 reactions and 18 genes.
The model assigns no subsystems; reactions are grouped by the KEGG pathway of their KEGG reaction, so a group may be only a fragment of its pathway. Arrows are two-way because the pipeline did not curate directions.

1. R07765, EC 1.3.1.93
   H(+) + NADH(2-) + (2E)-Octadecenoyl-[acp] ⇌ Octadecanoyl-[acyl-carrier protein] + NAD(+)  (intracellular)
   Genes: EC042_1414

2. R07764, EC 4.2.1.134
   H2O + (2E)-Octadecenoyl-[acp] ⇌ 3-Hydroxyoctadecanoyl-[acp]  (intracellular)
   Genes: EC042_0178

3. R07763, EC 1.1.1.100
   H(+) + 3-Oxostearoyl-[acp] + NADPH ⇌ 3-Hydroxyoctadecanoyl-[acp] + NADP(+)  (intracellular)
   Genes: EC042_1163 or EC042_3753

4. R07759, EC 1.1.1.-, 1.1.1.211, 1.1.1.330
   H(+) + 3-oxooctadecanoyl-CoA(4-) + NADPH ⇌ 3-hydroxyoctadecanoyl-CoA(4-) + NADP(+)  (intracellular)
   Genes: EC042_1163 or EC042_3753

5. R07762, EC 2.3.1.179, 2.3.1.199, 2.3.1.41
   CO(2) + 3-Oxostearoyl-[acp] + holo-[acyl-carrier protein] ⇌ carboxyacetyl-[acyl-carrier protein] + palmitoyl-[acyl-carrier protein]  (intracellular)
   Genes: EC042_1165 or EC042_3754 or EC042_2564 or EC042_3751

6. R07951, EC 4.2.1.-
   H2O + (2E,6Z,9Z,12Z,15Z,18Z)-Tetracosahexa-2,6,9,12,15,18-enoyl-CoA ⇌ (6Z,9Z,12Z,15Z,18Z)-3-Hydroxytetracosapenta-6,9,12,15,18-enoyl-CoA  (intracellular)
   Genes: EC042_2581 or EC042_4224

7. Palmitoyl-CoA hydrolase, EC 3.1.2.2, 3.1.2.22
   H2O + palmitoyl-CoA ⇌ H(+) + palmitate + CoA  (intracellular)
   Genes: EC042_1307 or EC042_0490 or EC042_0544 or EC042_1970 or MetaCyc_GCV7_764_MONOMER or MetaCyc_GCV7_800_MONOMER or MetaCyc_GCV7_1316_MONOMER or MetaCyc_GCV7_2531_MONOMER

8. Stearoyl-CoA hydrolase, EC 3.1.2.2, 3.1.2.20
   H2O + stearoyl-CoA(4-) ⇌ H(+) + CoA + stearate  (intracellular)
   Genes: EC042_0490 or EC042_0544

9. Oleoyl-CoA hydrolase, EC 3.1.2.-, 3.1.2.2, 3.1.2.20
   H2O + oleoyl-CoA(4-) ⇌ H(+) + CoA + oleate  (intracellular)
   Genes: EC042_0490 or EC042_0544

10. R07935, EC 4.2.1.-, 4.2.1.74
   H2O + (2E,6Z,9Z,12Z,15Z,18Z,21Z)-Tetracosahepta-2,6,9,12,15,18,21-enoyl- CoA ⇌ (6Z,9Z,12Z,15Z,18Z,21Z)-3-Hydroxytetracosahexa-6,9,12,15,18,21- enoyl-CoA  (intracellular)
   Genes: EC042_2581 or EC042_4224